GCA_900637515.1 (dienerlab/2026_strain_course): UMP biosynthesis I
Organism: an organism or community that the file does not name
8 reactions and 6 genes.

- H2O + 2 ATP + L-Glutamine + H2CO3 → Phosphate + 2 H+ + 2 ADP + L-Glutamate + Carbamoylphosphate in the cytosol. hydrogen-carbonate:L-glutamine amido-ligase (ADP-forming, carbamate-phosphorylating) (EC 6.3.5.5), encoded by LR134375_1_1325 and LR134375_1_1326.
- Carbamoylphosphate + L-Aspartate ⇌ Phosphate + H+ + N-Carbamoyl-L-aspartate in the cytosol. Carbamoyl-phosphate:L-aspartate carbamoyltransferase (EC 2.1.3.2), encoded by LR134375_1_1328.
- H2O + S-Dihydroorotate ⇌ H+ + N-Carbamoyl-L-aspartate in the cytosol. (S)-Dihydroorotate amidohydrolase (EC 3.5.2.3), encoded by LR134375_1_1327.
- NH3 + 2 ATP + H2CO3 → Phosphate + 2 H+ + 2 ADP + Carbamoylphosphate in the cytosol. rxn07456 (EC 6.3.5.5), encoded by LR134375_1_1325 and LR134375_1_1326.
- S-Dihydroorotate + Ubiquinone-8 → Orotate + Ubiquinol-8 in the cytosol. (S)-dihydroorotate:quinone oxidoreductase (EC 1.3.98.1), no gene assigned.
- PRPP + Orotate → PPi + H+ + Orotidylic acid in the cytosol. Orotidine-5'-phosphate:diphosphate phospho-alpha-D-ribosyl-transferase (EC 2.4.2.10), encoded by LR134375_1_373.
- H+ + Orotidylic acid → CO2 + UMP in the cytosol. orotidine-5'-phosphate carboxy-lyase (UMP-forming) (EC 4.1.1.23), encoded by LR134375_1_374.
- PRPP + 5-FU → PPi + 5-Fluorouridine monophosphate in the cytosol. 5-fluorouridine monophosphate:diphosphate phospho-alpha-D-ribosyl-transferase (EC 2.4.2.10), encoded by LR134375_1_373.